AGORA2 Acinetobacter baumannii AB1H8: Alanine and aspartate metabolism
Organism: Acinetobacter baumannii AB1H8
10 reactions and 18 genes.

- L-alanine ⇌ D-alanine in the cytosol. Alanine Racemase (EC 5.1.1.1), encoded by 1222031.3.805.peg or 1222031.3.2275.peg. Rhea 20252; KEGG R00401; MetaNetX MNXR95693.
- 2 D-alanine + ATP → ADP + D-Alanyl-D-alanine + H+ + phosphate in the cytosol. D-alanine--D-alanine ligase (EC 6.3.2.4), no gene assigned. MetaNetX MNXR614.
- D-alanine + FAD + H2O → FADH2 + Ammonium + Pyruvate in the cytosol. D-Amino acid dehydrogenase (EC 1.4.99.1), encoded by B820_RS0115765 or B820_RS0111510. MetaNetX MNXR82105.
- 2-methyl-3-oxopropanoate + L-alanine ⇌ (S)-3-aminoisobutyric acid + Pyruvate in the cytosol. ala-L[c]:3-oxopropanoate aminotransferase (EC 2.6.1.18), encoded by B820_RS0104305. MetaNetX MNXR6030.
- N(omega)-(L-Arginino)succinate ⇌ L-arginine + Fumarate in the cytosol. Argininosuccinate Lyase (EC 4.3.2.1), encoded by 1222031.3.2186_26.peg or 1222031.3.472_25.peg. Rhea 24023; KEGG R01086; MetaNetX MNXR95948.
- L-aspartate + ATP + L-citrulline → AMP + N(omega)-(L-Arginino)succinate + H+ + Diphosphate in the cytosol. Argininosuccinate Synthase (EC 6.3.4.5), encoded by 1222031.3.1631_23.peg. Rhea 10935; KEGG R01954; MetaNetX MNXR95949.
- L-aspartate + ATP + L-glutamine + H2O → AMP + L-asparagine + L-glutamate + H+ + Diphosphate in the cytosol. Asparagine Synthase (Glutamine-Hydrolysing) (EC 6.3.5.4), no gene assigned. Rhea 12231; KEGG R00578; MetaNetX MNXR96059.
- L-asparagine + H2O → L-aspartate + Ammonium in the cytosol. L-Asparagine Amidohydrolase / Cyanoamino Acid Metabolism / Nitrogen Metabolism Ec:3.5.1.1 Ec:3.5.1.38, encoded by 1222031.3.1377_16.peg or 1222031.3.314_15.peg. MetaNetX MNXR81754.
- L-aspartate → Fumarate + Ammonium in the cytosol. L-aspartase (EC 4.3.1.1), encoded by B820_RS0118825. Rhea 16604; KEGG R00490; MetaNetX MNXR96099.
- 2-Oxoglutarate + L-aspartate ⇌ L-glutamate + Oxaloacetate in the cytosol. Aspartate Transaminase (EC 2.6.1.1), encoded by 1222031.3.1595.peg or 1222031.3.1836.peg or 1222031.3.2129.peg or 1222031.3.2413.peg or 1222031.3.3105.peg or 1222031.3.347.peg or 1222031.3.362.peg. Rhea 21827; KEGG R00355; MetaNetX MNXR96079.

Genes: 1222031.3.805.peg, 1222031.3.2275.peg, 1222031.3.2186_26.peg, 1222031.3.472_25.peg, 1222031.3.1631_23.peg, B820_RS0118825, 1222031.3.1595.peg, 1222031.3.1836.peg, 1222031.3.2129.peg, 1222031.3.2413.peg, 1222031.3.3105.peg, 1222031.3.347.peg, 1222031.3.362.peg, B820_RS0115765, B820_RS0111510, B820_RS0104305, 1222031.3.1377_16.peg, 1222031.3.314_15.peg